Inorganic Ion Transport and Metabolism in an organism or community that the file does not name
Subsystem of SRR9222247.asm1 (Gibbons-Lab/2021_microbiome_course_data), a genome-scale metabolic model of an organism or community that the file does not name. It holds 49 reactions and 61 genes.
The model file names no subsystems; reactions are grouped by the subsystem or pathway that their identifiers have in BiGG, VMH, KEGG or MetaCyc, so a group may be only a fragment of its pathway.

reaction | equation | compartment | EC | gene rule | PMID
Calcium (Ca+2) transport out via proton antiport (periplasm) | Calcium [cytosol] + H+ [periplasm] → Calcium [periplasm] + H+ [cytosol] | several | - | k79_99_9 | -
Calcium / sodium antiporter (1:1) | Calcium [cytosol] + Sodium [periplasm] ⇌ Calcium [periplasm] + Sodium [cytosol] | several | - | k79_92_3 | -
Copper (Cu+2) ABC transporter (periplasm) | ATP [cytosol] + Copper [cytosol] + H2O [cytosol] → ADP [cytosol] + Copper [periplasm] + H+ [cytosol] + Phosphate [cytosol] | several | 3.6.3.4 | k79_85_19 or k79_85_3 | -
Iron (II) transport via ABC system (periplasm) | ATP [cytosol] + Fe2+ [periplasm] + H2O [cytosol] → ADP [cytosol] + Fe2+ [cytosol] + H+ [cytosol] + Phosphate [cytosol] | several | - | k79_6_1 or k79_75_157 or k79_78_81 | -
Iron transport from ferric-dicitrate via ABC system (periplasm) | ATP [cytosol] + Fe(III)dicitrate [periplasm] + H2O [cytosol] → ADP [cytosol] + 2 Citrate [cytosol] + Iron (Fe3+) [cytosol] + H+ [cytosol] + Phosphate [cytosol] | several | - | k79_56_91 or (k79_43_10 and k79_43_11) or (k79_43_11 and k79_43_9) or (k79_56_64 and k79_56_65) or (k79_56_26 and k79_56_27 and k79_56_89) | -
Fe-enterobactin transport via ABC system (periplasm) | ATP [cytosol] + Fe-enterobactin [periplasm] + H2O [cytosol] → ADP [cytosol] + Fe-enterobactin [cytosol] + H+ [cytosol] + Phosphate [cytosol] | several | 3.6.3.34 | (k79_56_89 and k79_56_90 and k79_56_91) or (k79_56_26 and k79_56_88 and k79_56_89 and k79_56_91) or (k79_56_88 and k79_56_89 and k79_56_90 and k79_56_91) | -
Fe-enterobactin reduction (Fe(III)-unloading) | 2 Fe-enterobactin + Reduced riboflavin → 2 Enterochelin + 2 Fe2+ + 2 H+ + Riboflavin C17H20N4O6 | cytosol | - | - | -
Enterochelin transport (secretion periplasm) | Enterochelin [periplasm] + H+ [periplasm] → Enterochelin [extracellular space] + H+ [cytosol] | several | - | - | -
Ferroxidase | 4 Fe2+ + 4 H+ + O2 → 4 Iron (Fe3+) + 2 H2O | periplasm | 1.16.3.1 | - | -
Iron (III) transport via ABC system (periplasm to cytoplasm) | ATP [cytosol] + Iron (Fe3+) [periplasm] + H2O [cytosol] → ADP [cytosol] + Iron (Fe3+) [cytosol] + H+ [cytosol] + Phosphate [cytosol] | several | 3.6.3.30 | k79_46_24 or k79_75_157 or (k79_42_40 and k79_75_157) | -
Hydrogen sulfide oxidation | Hydrogen sulfide + 2 O2 → 2 H+ + Sulfate | cytosol | - | none (spontaneous) | -
Mercury (Hg+2) ABC transporter (periplasm) | ATP [cytosol] + H2O [cytosol] + Mercury charged 2 [cytosol] → ADP [cytosol] + H+ [cytosol] + Mercury charged 2 [periplasm] + Phosphate [cytosol] | several | - | k79_85_19 | -
Magnesium (+2) transport in via diffusion | Magnesium [periplasm] → Magnesium [cytosol] | several | - | k79_75_112 | -
Magnesium (Mg+2) ABC transporter (ubtake, periplasm) | ATP [cytosol] + H2O [cytosol] + Magnesium [periplasm] → ADP [cytosol] + H+ [cytosol] + Magnesium [cytosol] + Phosphate [cytosol] | several | 3.6.3.2 | k79_46_113 or (k79_56_70 and k79_75_112) | -
Sodium transport out via proton antiport (cytoplasm to periplasm) | H+ [periplasm] + Sodium [cytosol] → H+ [cytosol] + Sodium [periplasm] | several | - | k79_34_39 or k79_3_33 or k79_42_29 | -
Ammonia reversible transport (periplasm) | Ammonium [periplasm] ⇌ Ammonium [cytosol] | several | - | k79_73_156 (can also be spontaneous) | -
O2 transport via diffusion (periplasm) | O2 [periplasm] ⇌ O2 [cytosol] | several | - | none (spontaneous) | -
Phosphate export via facillated diffusion (periplasm) | Phosphate [cytosol] → Phosphate [periplasm] | several | - | k79_48_33 | -
Phosphate transport via ABC system (uptake, periplasm) | ATP [cytosol] + H2O [cytosol] + Phosphate [periplasm] → ADP [cytosol] + H+ [cytosol] + 2 Phosphate [cytosol] | several | 3.6.3.27 | (k79_6_13 and k79_6_14) or (k79_6_12 and k79_6_13 and k79_6_14) or (k79_6_11 and k79_6_12 and k79_6_13 and k79_6_14) | -
Salmochelin S4 Fe III transport via ABC system periplasm | ATP [cytosol] + H2O [cytosol] + Salmochelin-S4-Fe-III [periplasm] → ADP [cytosol] + H+ [cytosol] + Phosphate [cytosol] + Salmochelin-S4-Fe-III [cytosol] | several | - | (k79_56_26 and k79_56_88 and k79_56_89 and k79_56_91) or (k79_56_88 and k79_56_89 and k79_56_90 and k79_56_91) | -
Salmochelin S4 Fe III reduction Fe III unloading | Reduced riboflavin + 2 Salmochelin-S4-Fe-III → 2 Fe2+ + 4 H+ + Riboflavin C17H20N4O6 + 2 Salmochelin-S4 | cytosol | - | - | -
Salmochelin S4 transport secretion periplasm | H+ [periplasm] + Salmochelin-S4 [periplasm] → H+ [cytosol] + Salmochelin-S4 [extracellular space] | several | - | - | -
Selenite transport via diffusion, cytosol | Selenite [extracellular space] ⇌ Selenite [cytosol] | several | - | - | -
Selenatenate transport via ABC system (periplasm) | ATP [cytosol] + H2O [cytosol] + Selenate [periplasm] → ADP [cytosol] + H+ [cytosol] + Phosphate [cytosol] + Selenate [cytosol] | several | - | k79_92_58 or (k79_113_48 and k79_91_20) or (k79_19_45 and k79_48_32) or (k79_19_45 and k79_92_58) | -
SELt | Selenate [extracellular space] ⇌ Selenate [cytosol] | several | - | - | -
Selenate transport via proton symport (periplasm) | 2 H+ [periplasm] + Selenate [periplasm] → 2 H+ [cytosol] + Selenate [cytosol] | several | - | k79_19_45 and k79_48_32 | -
Selenite ABC transporter (periplasm) | ATP [cytosol] + H2O [cytosol] + Selenite [periplasm] → ADP [cytosol] + H+ [cytosol] + Phosphate [cytosol] + Selenite [cytosol] | several | - | k79_19_45 and k79_48_32 | -
Selenite transport via proton symport (periplasm) | H+ [periplasm] + Selenite [periplasm] → H+ [cytosol] + Selenite [cytosol] | several | - | k79_19_45 and k79_48_32 | -
Sulfate transport in via proton symport (periplasm to cytoplasm) | H+ [periplasm] + Sulfate [periplasm] → H+ [cytosol] + Sulfate [cytosol] | several | - | k79_86_54 | -
Sulfate transport via ABC system (periplasm) | ATP [cytosol] + H2O [cytosol] + Sulfate [periplasm] → ADP [cytosol] + H+ [cytosol] + Phosphate [cytosol] + Sulfate [cytosol] | several | 3.6.3.25 | k79_19_45 or k79_71_65 or (k79_105_43 and k79_19_45) or (k79_19_45 and k79_46_23) or (k79_19_45 and k79_48_32) or (k79_19_45 and k79_92_58) | -
Thiosulfate transport via ABC system (periplasm) | ATP [cytosol] + H2O [cytosol] + Thiosulfate [periplasm] → ADP [cytosol] + H+ [cytosol] + Phosphate [cytosol] + Thiosulfate [cytosol] | several | 3.6.3.25 | k79_71_65 or (k79_19_45 and k79_46_23) or (k79_19_45 and k79_48_32) or (k79_19_45 and k79_92_58) | -
Cadmium (Cd+2) ABC transporter (periplasm) | ATP [cytosol] + Cadmium [cytosol] + H2O [cytosol] → ADP [cytosol] + Cadmium [periplasm] + H+ [cytosol] + Phosphate [cytosol] | several | 3.6.3.3, 3.6.3.46 | k79_85_19 | -
Cadmium (+2) transport in via permease (no H+) | Cadmium [periplasm] → Cadmium [cytosol] | several | - | - | -
Cadmium (Cd+2) transport out via proton antiport (periplasm) | Cadmium [cytosol] + H+ [periplasm] → Cadmium [periplasm] + H+ [cytosol] | several | - | k79_19_79 | -
Chloride transport out via proton antiport (2:1) (periplasm) | 2 Chloride [cytosol] + H+ [periplasm] → 2 Chloride [periplasm] + H+ [cytosol] | several | - | k79_93_14 | -
Chloride ion transport in via diffusion (periplasm) | Chloride [periplasm] → Chloride [cytosol] | several | - | - | -
Cobalt (Co+2) ABC transporter (periplasm) | ATP [cytosol] + Co2+ [cytosol] + H2O [cytosol] → ADP [cytosol] + Co2+ [periplasm] + H+ [cytosol] + Phosphate [cytosol] | several | - | k79_85_19 or (k79_31_4 and k79_31_6) | -
Cobalt II transport via ABC system periplasm I | ATP [cytosol] + Co2+ [periplasm] + H2O [cytosol] → ADP [cytosol] + Co2+ [cytosol] + H+ [cytosol] + Phosphate [cytosol] | several | - | k79_31_5 or (k79_31_4 and k79_31_6) | -
Cobalt (Co+2) transport out via proton antiport (periplasm) | Co2+ [cytosol] + H+ [periplasm] → Co2+ [periplasm] + H+ [cytosol] | several | - | k79_19_79 | -
Potassium transport in via proton symport (periplasm) | H+ [periplasm] + Potassium [periplasm] → H+ [cytosol] + Potassium [cytosol] | several | - | k79_46_66 or k79_61_3 | -
Potassium transport out via proton antiport (periplasm) | H+ [periplasm] + Potassium [cytosol] → H+ [cytosol] + Potassium [periplasm] | several | - | k79_3_33 or k79_99_32 | -
Manganese (Mn+2) transport out via proton antiport (periplasm) | H+ [periplasm] + Manganese [cytosol] → H+ [cytosol] + Manganese [periplasm] | several | - | k79_19_79 | -
Manganese Mn2 transport via ABC system periplasm | ATP [cytosol] + H2O [cytosol] + Manganese [periplasm] → ADP [cytosol] + H+ [cytosol] + Manganese [cytosol] + Phosphate [cytosol] | several | 3.6.3.35 | k79_19_61 or k79_46_75 or k79_75_157 or (k79_46_79 and k79_75_157) or (k79_46_79 and k79_99_51) or (k79_46_74 and k79_46_75 and k79_46_76) | -
Nickle (Ni+2) ABC transporter (periplasm) | ATP [cytosol] + H2O [cytosol] + Nickel [cytosol] → ADP [cytosol] + H+ [cytosol] + Nickel [periplasm] + Phosphate [cytosol] | several | 3.6.3.24 | k79_85_19 | -
Nickel transport via ABC system (uptake, periplasm) | ATP [cytosol] + H2O [cytosol] + Nickel [periplasm] → ADP [cytosol] + H+ [cytosol] + Nickel [cytosol] + Phosphate [cytosol] | several | 3.6.3.24 | k79_31_5 or k79_93_61 or (k79_31_4 and k79_31_6) or (k79_71_20 and k79_71_21) or (k79_71_20 and k79_93_59) or (k79_71_21 and k79_71_22) or (k79_71_21 and k79_71_22 and k79_71_93) | -
Nickle (Ni+2) transport out via proton antiport (periplasm) | H+ [periplasm] + Nickel [cytosol] → H+ [cytosol] + Nickel [periplasm] | several | - | k79_19_79 | -
Zinc (Zn+2) ABC transporter, efflux (periplasm) | ATP [cytosol] + H2O [cytosol] + Zinc [cytosol] → ADP [cytosol] + H+ [cytosol] + Phosphate [cytosol] + Zinc [periplasm] | several | 3.6.3.5 | k79_85_19 | -
Zinc (Zn+2) transport via ABC system (periplasm) | ATP [cytosol] + H2O [cytosol] + Zinc [periplasm] → ADP [cytosol] + H+ [cytosol] + Phosphate [cytosol] + Zinc [cytosol] | several | 3.6.3.5 | k79_19_61 or k79_46_76 or (k79_19_61 and k79_46_76) or (k79_46_74 and k79_71_93) or (k79_46_75 and k79_46_76) or (k79_46_74 and k79_46_75 and k79_46_76) | -
Zinc (Zn+2) transport out via proton antiport (periplasm) | H+ [periplasm] + Zinc [cytosol] → H+ [cytosol] + Zinc [periplasm] | several | - | k79_19_79 | -